tetrahydromonapterin biosynthesis in an organism or community that the file does not name
Subsystem of Leptolyngbya_sp.O-77 (paromita98/RECONSTRUCTION-OF-GENOME-SCALE-METABOLIC-MODEL), a genome-scale metabolic model of an organism or community that the file does not name. It holds 5 reactions and 1 gene.

reaction | equation | compartment | EC | gene rule | PMID
GTP 7,8-8,9-dihydrolase | H2O + GTP => 2 H+ + Formate + 7,8-Dihydroneopterin 3'-triphosphate | cytosol | 3.5.4.16 | NZ_AP017367_1_1450200_1449658 | -
formamidopyrimidine nucleoside triphosphate amidohydrolase | H2O + Formamidopyrimidine nucleoside triphosphate <=> H+ + Formate + 2,5-Diaminopyrimidine nucleoside triphosphate | cytosol | 3.5.4.16 | NZ_AP017367_1_1450200_1449658 | -
2,5-Diaminopyrimidine nucleoside triphosphate mutase | 2,5-Diaminopyrimidine nucleoside triphosphate <=> 2,5-Diamino-6-(5'-triphosphoryl-3',4'-trihydroxy-2'-oxopentyl)- amino-4-oxopyrimidine | cytosol | 3.5.4.16 | NZ_AP017367_1_1450200_1449658 | -
2-Amino-4-hydroxy-6-(erythro-1,2,3-trihydroxypropyl) dihydropteridine triphosphate hydrolase | 2,5-Diamino-6-(5'-triphosphoryl-3',4'-trihydroxy-2'-oxopentyl)- amino-4-oxopyrimidine => H2O + 7,8-Dihydroneopterin 3'-triphosphate | cytosol | 3.5.4.16 | NZ_AP017367_1_1450200_1449658 | -
GTP 8,9-hydrolase | H2O + GTP => H+ + Formamidopyrimidine nucleoside triphosphate | cytosol | 3.5.4.16 | NZ_AP017367_1_1450200_1449658 | -